A KEGG organism pathway
Organism: Flagellimonas sp. HMM57 (Prokaryotes > Bacteria > Bacteroidota > Flagellimonas)
Genes are placed on KEGG's reference pathway by orthology. The organism may not use every step.

Genes
- LV716_13980: hypothetical protein [K01190; EC 3.2.1.23]
- LV716_13175: beta-N-acetylhexosaminidase [K12373; EC 3.2.1.52]
- LV716_10885: glycosyl hydrolase-related protein [K01191; EC 3.2.1.24]
- LV716_07840: glycoside hydrolase family 2 protein [K01192; EC 3.2.1.25]
- LV716_14525: glycoside hydrolase family 2 protein [K01192; EC 3.2.1.25]
- LV716_05860: alpha-L-fucosidase [K01206; EC 3.2.1.51]
- LV716_14005: alpha-L-fucosidase [K01206; EC 3.2.1.51]
- LV716_14060: alpha-L-fucosidase [K01206; EC 3.2.1.51]
- LV716_04215: N(4)-(beta-N-acetylglucosaminyl)-L-asparaginase [K01444; EC 3.5.1.26]
- LV716_03120: glycosyl hydrolase family 30 [K01201; EC 3.2.1.45]

Name of this pathway: Other glycan degradation - Flagellimonas sp. HMM57
KEGG pathway flg00511
Class: Metabolism > Glycan biosynthesis and metabolism
